Organism: Rattus norvegicus
Category: Metabolic

Summary
A triglyceride (TG, triacylglycerol, TAG, or triacylglyceride) is an ester derived from glycerol and three fatty acids. Triglycerides are the main constituents of body fat in humans and other animals, as well as vegetable fat. They are also present in the blood to enable the bidirectional transference of adipose fat and blood glucose from the liver, and are a major component of human skin oils (Wikipedia). De novo biosynthesis of triglycerides is also known as the phosphatidic acid pathway, and it is mainly associated with the liver and adipose tissue. All membrane-localized enzymes are coloured dark green in the image. First, dihydroxyacetone phosphate (or glycerone phosphate) from glycolysis is used by the cytosolic enzyme glycerol-3-phosphate dehydrogenase [NAD(+)] to synthesize sn-glycerol 3-phosphate. Second, the mitochondrial outer membrane enzyme glycerol-3-phosphate acyltransferase esterifies an acyl-group to the sn-1 position of sn-glycerol 3-phosphate to form 1-acyl-sn-glycerol 3-phosphate (lysophosphatidic acid or LPA). The next three steps are localized to the endoplasmic reticulum membrane. The enzyme 1-acyl-sn-glycerol-3-phosphate acyltransferase converts LPA into phosphatidic acid (1,2-diacyl-sn-glycerol 3-phosphate) by esterifying an acyl-group to the sn-2 position of the glycerol backbone. Next, magnesium-dependent phosphatidate phosphatase catalyzes the conversion of phosphatidic acid into diacylglycerol. Last, the enzyme diacylglycerol O-acyltransferase synthesizes triacylglycerol from diacylglycerol and a fatty acyl-CoA.

Reactions
1. NADH + Dihydroxyacetone phosphate + Hydrogen Ion => NAD + Glycerol 3-phosphate; catalyst: Glycerol-3-phosphate dehydrogenase [NAD(+)], cytoplasmic (Gpd1l)
2. Decanoyl-CoA + Glycerol 3-phosphate => Coenzyme A + LPA(10:0/0:0); catalyst: Glycerol-3-phosphate acyltransferase 2, mitochondrial (Gpat2)
3. Transport: LPA(10:0/0:0) [Mitochondrial Outer Membrane] => LPA(10:0/0:0) [Endoplasmic Reticulum Membrane]
4. LPA(10:0/0:0) + Pentadecanoyl-CoA => Coenzyme A + PA(10:0/15:0); catalyst: 1-acylglycerol-3-phosphate O-acyltransferase 1
5. PA(10:0/15:0) + Water => DG(10:0/15:0/0:0) + Phosphate; catalyst: Lipin 2
6. Anteisoheneicosanoyl-CoA + DG(10:0/15:0/0:0) => Coenzyme A + TG(10:0/15:0/a-21:0); catalyst: Diacylglycerol O-acyltransferase (Dgat1)

Linked pathways
Glycolysis via Dihydroxyacetone phosphate

Proteins
Glycerol-3-phosphate dehydrogenase [NAD(+)] (Gpd1l, D3ZAP9); Glycerol-3-phosphate acyltransferase 2, mitochondrial (Gpat2, D3ZI76); 1-acylglycerol-3-phosphate O-acyltransferase 1; Lipin 2; Diacylglycerol O-acyltransferase 1 (Dgat1, Q9ERM3)

Metabolites
Anteisoheneicosanoyl-CoA; Coenzyme A; DG(10:0/15:0/0:0); Decanoyl-CoA; Dihydroxyacetone phosphate; Glycerol 3-phosphate; Hydrogen Ion; LPA(10:0/0:0); NAD; NADH; PA(10:0/15:0); Pentadecanoyl-CoA; Phosphate; TG(10:0/15:0/a-21:0); Water

Pathway: De Novo Triacylglycerol Biosynthesis TG(10:0/15:0/a-21:0) (SMP0104915, PW105956)